A KEGG organism pathway
Organism: Riemerella anatipestifer RA-CH-1 (Prokaryotes > Bacteria > Bacteroidota > Riemerella)
Derived from the reference map by orthology, which does not show that the pathway is active here.

## Reaction sequence 1 (genes listed for only part of it)
1) Sulfur-carrier protein => Adenylyl-[sulfur-carrier protein]. Reaction R07459. No gene is listed for this step.
2) Adenylyl-[sulfur-carrier protein] => Thiocarboxy-[sulfur-carrier protein]. Reaction R07461. No gene is listed for this step.
3) New starting compound: L-Tyrosine => Iminoglycine. L-Tyrosine + S-Adenosyl-L-methionine + Reduced acceptor <=> Iminoglycine + 4-Cresol + 5'-Deoxyadenosine + L-Methionine + Acceptor (R10246, EC 4.1.99.19). Catalysed by 2-iminoacetate synthase: B739_1583.
4) 1-Deoxy-D-xylulose 5-phosphate + Iminoglycine + Thiocarboxy-[sulfur-carrier protein] => 2-[(2R,5Z)-2-Carboxy-4-methylthiazol-5(2H)-ylidene]ethyl phosphate. 1-Deoxy-D-xylulose 5-phosphate + Iminoglycine + Thiocarboxy-[sulfur-carrier protein] <=> 2-[(2R,5Z)-2-Carboxy-4-methylthiazol-5(2H)-ylidene]ethyl phosphate + Sulfur-carrier protein + 2 H2O (R10247, EC 2.8.1.10). Catalysed by thiazole synthase: B739_1584.
5) 2-[(2R,5Z)-2-Carboxy-4-methylthiazol-5(2H)-ylidene]ethyl phosphate => 2-(2-Carboxy-4-methylthiazol-5-yl)ethyl phosphate. Reaction R09977. No gene is listed for this step.
6) New starting compound: Aminoimidazole ribotide => 4-Amino-2-methyl-5-(phosphooxymethyl)pyrimidine. Aminoimidazole ribotide + S-Adenosyl-L-methionine <=> 4-Amino-2-methyl-5-(phosphooxymethyl)pyrimidine + 5'-Deoxyadenosine + L-Methionine + Formate + CO (R03472, EC 4.1.99.17). Catalysed by phosphomethylpyrimidine synthase: B739_1588.
7) 4-Amino-2-methyl-5-(phosphooxymethyl)pyrimidine => 4-Amino-5-hydroxymethyl-2-methylpyrimidine diphosphate. ATP + 4-Amino-2-methyl-5-(phosphooxymethyl)pyrimidine <=> ADP + 4-Amino-5-hydroxymethyl-2-methylpyrimidine diphosphate (R04509, EC 2.7.4.7). Catalysed by hydroxymethylpyrimidine/phosphomethylpyrimidine kinase: B739_1581.
8) 4-Amino-5-hydroxymethyl-2-methylpyrimidine diphosphate + 2-(2-Carboxy-4-methylthiazol-5-yl)ethyl phosphate => Thiamin monophosphate. 4-Amino-5-hydroxymethyl-2-methylpyrimidine diphosphate + 2-(2-Carboxy-4-methylthiazol-5-yl)ethyl phosphate <=> Thiamin monophosphate + Diphosphate + CO2 (R10712, EC 2.5.1.3). Catalysed by thiamine-phosphate pyrophosphorylase: B739_1530, B739_1585, B739_1587.
9) Thiamin monophosphate => Thiamin diphosphate. ATP + Thiamin monophosphate <=> ADP + Thiamin diphosphate (R00617, EC 2.7.4.16). Catalysed by thiamine-monophosphate kinase: B739_0564.

## Reaction sequence 2 (genes listed for only part of it)
1) 5-(2-Hydroxyethyl)-4-methylthiazole => 4-Methyl-5-(2-phosphooxyethyl)thiazole. Reaction R04448. No gene is listed for this step.
2) New starting compound: 4-Amino-5-hydroxymethyl-2-methylpyrimidine => 4-Amino-2-methyl-5-(phosphooxymethyl)pyrimidine. ATP + 4-Amino-5-hydroxymethyl-2-methylpyrimidine <=> ADP + 4-Amino-2-methyl-5-(phosphooxymethyl)pyrimidine (R03471, EC 2.7.1.49). Catalysed by hydroxymethylpyrimidine/phosphomethylpyrimidine kinase: B739_1581.
3) 4-Amino-2-methyl-5-(phosphooxymethyl)pyrimidine => 4-Amino-5-hydroxymethyl-2-methylpyrimidine diphosphate. Reaction R04509 (B739_1581), as in step 7 of reaction sequence 1.
4) 4-Amino-5-hydroxymethyl-2-methylpyrimidine diphosphate + 4-Methyl-5-(2-phosphooxyethyl)thiazole => Thiamin monophosphate. 4-Amino-5-hydroxymethyl-2-methylpyrimidine diphosphate + 4-Methyl-5-(2-phosphooxyethyl)thiazole <=> Diphosphate + Thiamin monophosphate (R03223, EC 2.5.1.3). Catalysed by thiamine-phosphate pyrophosphorylase: B739_1530, B739_1585, B739_1587.

## Further reactions
- Thiamin monophosphate => Thiamine. Thiamin monophosphate + H2O <=> Thiamine + Orthophosphate (R02135, EC 3.1.3.1, 3.1.3.100). Catalysed by alkaline phosphatase: B739_1430, B739_0117; ribosome biogenesis GTPase / thiamine phosphate phosphatase: B739_1826.
- Thiamine => Thiamin diphosphate. ATP + Thiamine <=> AMP + Thiamin diphosphate (R00619, EC 2.7.6.2). Catalysed by thiamine pyrophosphokinase: B739_0162.
- Thiamin diphosphate => Thiamin monophosphate. Thiamin diphosphate + H2O <=> Thiamin monophosphate + Orthophosphate (R00615, EC 3.6.1.-). Catalysed by ribosome biogenesis GTPase / thiamine phosphate phosphatase: B739_1826.
- Thiamin diphosphate => Thiamin triphosphate. Thiamin diphosphate + ADP <=> Thiamin triphosphate + AMP (R11319, EC 2.7.4.3). Catalysed by adenylate kinase: B739_2049.
- [Enzyme]-cysteine + L-Cysteine => [Enzyme]-S-sulfanylcysteine. [Enzyme]-cysteine + L-Cysteine <=> [Enzyme]-S-sulfanylcysteine + L-Alanine (R07460, EC 2.8.1.7). Catalysed by cysteine desulfurase: B739_1536.

This pathway is Thiamine metabolism - Riemerella anatipestifer RA-CH-1.
KEGG pathway rag00730
Class: Metabolism > Metabolism of cofactors and vitamins
